One subsystem of R_gnavus (DriesClose/Validation-PaRMMoSaHN), a genome-scale metabolic model of an organism or community that the file does not name: 5 reactions and 3 genes.

1. ATP:L-glutamate 5-phosphotransferase, EC 2.7.2.11
   ATP + L-Glutamate <=> ADP + L-Glutamyl 5-phosphate  (cytosol)
   Genes: BPNJPA_09935

2. L-glutamate-5-semialdehyde:NADP+ 5-oxidoreductase (phosphorylating), EC 1.2.1.41
   H+ + NADPH + L-Glutamyl 5-phosphate => Phosphate + NADP + L-Glutamate5-semialdehyde  (cytosol)
   Genes: BPNJPA_09930

3. L-glutamate 5-semialdehyde dehydratase (spontaneous)
   L-Glutamate5-semialdehyde => H2O + H+ + 1-Pyrroline-5-carboxylate  (cytosol)

4. (S)-4-Amino-5-oxopentanoate:NADP+ 5-oxidoreductase, EC 1.2.1.41
   NADPH + L-Glutamyl 1-phosphate => Phosphate + NADP + L-Glutamate1-semialdehyde  (cytosol)
   Genes: BPNJPA_09930

5. proline oxidase, EC 1.5.1.2
   L-Proline + Ubiquinone-8 => H+ + 1-Pyrroline-5-carboxylate + Ubiquinol-8  (cytosol)
   Genes: BPNJPA_14425

Genes: BPNJPA_09935, BPNJPA_09930, BPNJPA_14425

Subsystem: L-Ndelta-acetylornithine biosynthesis